Biosynthesis of unsaturated fatty acids and Fatty acid biosynthesis in an organism or community that the file does not name
Subsystem of AH_model (Danielmoraisg/Master-degree), a genome-scale metabolic model of an organism or community that the file does not name. It holds 8 reactions and 4 genes.

1. R07764 C4 (3-Hydroxyoctadecanoyl-[acp]=>(2E)-Octadecenoyl-[acp]+H2O)
   C16220_3-Hydroxyoctadecanoyl-[acp] → C00001 + C16221_(2E)-Octadecenoyl-[acp]  (mitochondrial)

2. R07765 C4 ((2E)-Octadecenoyl-[acp]+NADH+H+=>Octadecanoyl-[acyl-carrierprotein]+NAD+), EC 1.3.1.9
   C00004_NADH + C16221_(2E)-Octadecenoyl-[acp] + C00080_H+ → C00003_NAD+ + C04088_Octadecanoyl-[acyl-carrier protein]  (mitochondrial)
   Genes: FAS1_KLULA_KLLA0B02717g

3. R03370 C4 (Octadecanoyl-[acyl-carrierprotein]+Reducedacceptor+Oxygen=>Oleoyl-[acyl-carrierprotein]+Acceptor+2H2O), EC 1.14.19.2
   C00007_Oxygen + C04088_Octadecanoyl-[acyl-carrier protein] + C00004_NADH + C00080_H+ → 2 C00001 + C01203_Oleoyl-[acyl-carrier protein] + C00003_NAD+  (mitochondrial)

4. R07762 C3 (Hexadecanoyl-[acp]+Malonyl-[acyl-carrierprotein]=>3-Oxostearoyl-[acp]+Acyl-carrierprotein+CO2), EC 2.3.1.179, 2.3.1.41
   C05764_Hexadecanoyl-[acp] + C01209_Malonyl-[acyl-carrier protein] → C16219_3-Oxostearoyl-[acp] + C00011 + C00229_Acyl-carrier protein  (cytoplasmic)
   Genes: CEM1_KLULA_KLLA0C08239g or FAS2_KLULA_KLLA0C15983g

5. R07763 C3 (3-Oxostearoyl-[acp]+NADPH+H+=>3-Hydroxyoctadecanoyl-[acp]+NADP+), EC 1.1.1.100
   C16219_3-Oxostearoyl-[acp] + C00005_NADPH + C00080_H+ → C16220_3-Hydroxyoctadecanoyl-[acp] + C00006_NADP+  (cytoplasmic)
   Genes: FAS2_KLULA_KLLA0C15983g or OAR1_KLULA_KLLA0C12694g

6. R07764 C3 (3-Hydroxyoctadecanoyl-[acp]=>(2E)-Octadecenoyl-[acp]+H2O)
   C16220_3-Hydroxyoctadecanoyl-[acp] → C00001 + C16221_(2E)-Octadecenoyl-[acp]  (cytoplasmic)

7. R07765 C3 ((2E)-Octadecenoyl-[acp]+NADH+H+=>Octadecanoyl-[acyl-carrierprotein]+NAD+), EC 1.3.1.9
   C00004_NADH + C00080_H+ + C16221_(2E)-Octadecenoyl-[acp] → C04088_Octadecanoyl-[acyl-carrier protein] + C00003_NAD+  (cytoplasmic)
   Genes: FAS1_KLULA_KLLA0B02717g

8. R03370 C3 (Octadecanoyl-[acyl-carrierprotein]+Reducedacceptor+Oxygen=>Oleoyl-[acyl-carrierprotein]+Acceptor+2H2O), EC 1.14.19.2
   C00007_Oxygen + C04088_Octadecanoyl-[acyl-carrier protein] + C00004_NADH + C00080_H+ → 2 C00001 + C01203_Oleoyl-[acyl-carrier protein] + C00003_NAD+  (cytoplasmic)